Transport, extracellular in an organism or community that the file does not name
Subsystem of EbieneusiH348 (maureencarey/paradigm), a genome-scale metabolic model of an organism or community that the file does not name. It holds 50 reactions and 4 genes.
The model file names no subsystems; reactions are grouped by the subsystem or pathway that their identifiers have in BiGG, VMH, KEGG or MetaCyc, so a group may be only a fragment of its pathway.

1. Ergosterol reversible transport (ERGSTt)
   Ergosterol [extracellular space] → Ergosterol [cytosol]
   Genes: EBI_22678-t26_1-p1

2. Glycerol transport via channel (GLYCt)
   Glycerol [cytosol] → Glycerol [extracellular space]
   Genes: EBI_27080-t26_1-p1

3. Zymosterol reversible transport (ZYMSTt)
   Zymosterol [extracellular space] → Zymosterol [cytosol]
   Genes: EBI_22678-t26_1-p1

4. Urea transport via facilitate diffusion (UREAt)
   Urea [extracellular space] → Urea [cytosol]
   Genes: EBI_27080-t26_1-p1

5. Aminophospholipid translocase (pe1801829Z12Z), extracellular (PE1801829Z12Zt)
   ATP [cytosol] + H2O [cytosol] + Phosphatidylethanolamine (18:0/18:2(9Z,12Z)) [cytosol] → ADP [cytosol] + H+ [cytosol] + Phosphatidylethanolamine (18:0/18:2(9Z,12Z)) [extracellular space] + Phosphate [cytosol]
   Genes: EBI_23131-t26_1-p1

6. Aminophospholipid translocase (pe18111Z1829Z12Z), extracellular (PE18111Z1829Z12Zt)
   ATP [cytosol] + H2O [cytosol] + Phosphatidylethanolamine (18:1(11Z)/18:2(9Z,12Z)) [cytosol] → ADP [cytosol] + H+ [cytosol] + Phosphatidylethanolamine (18:1(11Z)/18:2(9Z,12Z)) [extracellular space] + Phosphate [cytosol]
   Genes: EBI_23131-t26_1-p1

7. Aminophospholipid translocase (pe18111Z1835Z9Z12Z), extracellular (PE18111Z1835Z9Z12Zt)
   ATP [cytosol] + H2O [cytosol] + Phosphatidylethanolamine (18:1(11Z)/18:3(5Z,9Z,12Z)) [cytosol] → ADP [cytosol] + H+ [cytosol] + Phosphatidylethanolamine (18:1(11Z)/18:3(5Z,9Z,12Z)) [extracellular space] + Phosphate [cytosol]
   Genes: EBI_23131-t26_1-p1

8. Aminophospholipid translocase (pe1819Z1819Z), extracellular (PE1819Z1819Zt)
   ATP [cytosol] + H2O [cytosol] + Phosphatidylethanolamine (18:1(9Z)/18:1(9Z)) [cytosol] → ADP [cytosol] + H+ [cytosol] + Phosphatidylethanolamine (18:1(9Z)/18:1(9Z)) [extracellular space] + Phosphate [cytosol]
   Genes: EBI_23131-t26_1-p1

9. Aminophospholipid translocase (pe1819Z1845Z9Z12Z15Z), extracellular (PE1819Z1845Z9Z12Z15Zt)
   ATP [cytosol] + H2O [cytosol] + Phosphatidylethanolamine (18:1(9Z)/18:4(5Z,9Z,12Z,15Z)) [cytosol] → ADP [cytosol] + H+ [cytosol] + Phosphatidylethanolamine (18:1(9Z)/18:4(5Z,9Z,12Z,15Z)) [extracellular space] + Phosphate [cytosol]
   Genes: EBI_23131-t26_1-p1

10. Aminophospholipid translocase (pgp18111Z160), extracellular (PGP18111Z160t)
   ATP [cytosol] + H2O [cytosol] + Phosphatidylglycerophosphate (1-(11Z)-octadecenoyl,2-hexadecanoyl, 18:1(11Z)/16:0) [cytosol] → ADP [cytosol] + H+ [cytosol] + Phosphatidylglycerophosphate (1-(11Z)-octadecenoyl,2-hexadecanoyl, 18:1(11Z)/16:0) [extracellular space] + Phosphate [cytosol]
   Genes: EBI_23131-t26_1-p1

11. Fecosterol reversible transport (FECOSTt)
   Fecosterol [extracellular space] → Fecosterol [cytosol]
   Genes: EBI_22678-t26_1-p1

12. Glyceraldehyde facilitated diffusion (GLYALDt)
   D-Glyceraldehyde [extracellular space] → D-Glyceraldehyde [cytosol]
   Genes: EBI_27080-t26_1-p1

13. Aminophospholipid translocase (pail1819Z160), extracellular (PAIL1819Z160t)
   ATP [cytosol] + H2O [cytosol] + 1-Phosphatidyl-D-myo-inositol (1-(9Z)-octadecenoyl,2-hexadecanoyl, 18:1(9Z)/16:0) [cytosol] → ADP [cytosol] + H+ [cytosol] + 1-Phosphatidyl-D-myo-inositol (1-(9Z)-octadecenoyl,2-hexadecanoyl, 18:1(9Z)/16:0) [extracellular space] + Phosphate [cytosol]
   Genes: EBI_23131-t26_1-p1

14. Aminophospholipid translocase (pe1801819Z), extracellular (PE1801819Zt)
   ATP [cytosol] + H2O [cytosol] + Phosphatidylethanolamine (18:0/18:1(9Z)) [cytosol] → ADP [cytosol] + H+ [cytosol] + Phosphatidylethanolamine (18:0/18:1(9Z)) [extracellular space] + Phosphate [cytosol]
   Genes: EBI_23131-t26_1-p1

15. Aminophospholipid translocase (pe1819Z1829Z12Z), extracellular (PE1819Z1829Z12Zt)
   ATP [cytosol] + H2O [cytosol] + Phosphatidylethanolamine (18:1(9Z)/18:2(9Z,12Z)) [cytosol] → ADP [cytosol] + H+ [cytosol] + Phosphatidylethanolamine (18:1(9Z)/18:2(9Z,12Z)) [extracellular space] + Phosphate [cytosol]
   Genes: EBI_23131-t26_1-p1

16. Aminophospholipid translocase (pg18111Z160), extracellular (PG18111Z160t)
   ATP [cytosol] + H2O [cytosol] + Phosphatidylglycerol (1-(11Z)-octadecenoyl,2-hexadecanoyl, 18:1(11Z)/16:0) [cytosol] → ADP [cytosol] + H+ [cytosol] + Phosphatidylglycerol (1-(11Z)-octadecenoyl,2-hexadecanoyl, 18:1(11Z)/16:0) [extracellular space] + Phosphate [cytosol]
   Genes: EBI_23131-t26_1-p1

17. Aminophospholipid translocase (pg1819Z160), extracellular (PG1819Z160t)
   ATP [cytosol] + H2O [cytosol] + Phosphatidylglycerol (1-(9Z)-octadecenoyl,2-hexadecanoyl, 18:1(9Z)/16:0) [cytosol] → ADP [cytosol] + H+ [cytosol] + Phosphatidylglycerol (1-(9Z)-octadecenoyl,2-hexadecanoyl, 18:1(9Z)/16:0) [extracellular space] + Phosphate [cytosol]
   Genes: EBI_23131-t26_1-p1

18. Aminophospholipid translocase (pgp1819Z160), extracellular (PGP1819Z160t)
   ATP [cytosol] + H2O [cytosol] + Phosphatidylglycerophosphate (1-(9Z)-octadecenoyl,2-hexadecanoyl, 18:1(9Z)/16:0) [cytosol] → ADP [cytosol] + H+ [cytosol] + Phosphatidylglycerophosphate (1-(9Z)-octadecenoyl,2-hexadecanoyl, 18:1(9Z)/16:0) [extracellular space] + Phosphate [cytosol]
   Genes: EBI_23131-t26_1-p1

19. Episterol reversible transport (EPISTt)
   Episterol [extracellular space] → Episterol [cytosol]
   Genes: EBI_22678-t26_1-p1

20. Sodium proton antiporter  HNA is 11 (NAt3_1)
   H+ [extracellular space] + Sodium [cytosol] → H+ [cytosol] + Sodium [extracellular space]
   Genes: EBI_26451-t26_1-p1

21. Aminophospholipid translocase (pe1801835Z9Z12Z), extracellular (PE1801835Z9Z12Zt)
   ATP [cytosol] + H2O [cytosol] + Phosphatidylethanolamine (18:0/18:3(5Z,9Z,12Z)) [cytosol] → ADP [cytosol] + H+ [cytosol] + Phosphatidylethanolamine (18:0/18:3(5Z,9Z,12Z)) [extracellular space] + Phosphate [cytosol]
   Genes: EBI_23131-t26_1-p1

22. Aminophospholipid translocase (pe1801845Z9Z12Z15Z), extracellular (PE1801845Z9Z12Z15Zt)
   ATP [cytosol] + H2O [cytosol] + Phosphatidylethanolamine (18:0/18:4(5Z,9Z,12Z,15Z)) [cytosol] → ADP [cytosol] + H+ [cytosol] + Phosphatidylethanolamine (18:0/18:4(5Z,9Z,12Z,15Z)) [extracellular space] + Phosphate [cytosol]
   Genes: EBI_23131-t26_1-p1

23. Aminophospholipid translocase (pe18111Z1819Z), extracellular (PE18111Z1819Zt)
   ATP [cytosol] + H2O [cytosol] + Phosphatidylethanolamine (18:1(11Z)/18:1(9Z)) [cytosol] → ADP [cytosol] + H+ [cytosol] + Phosphatidylethanolamine (18:1(11Z)/18:1(9Z)) [extracellular space] + Phosphate [cytosol]
   Genes: EBI_23131-t26_1-p1

24. Aminophospholipid translocase (pe18111Z1845Z9Z12Z15Z), extracellular (PE18111Z1845Z9Z12Z15Zt)
   ATP [cytosol] + H2O [cytosol] + Phosphatidylethanolamine (18:1(11Z)/18:4(5Z,9Z,12Z,15Z)) [cytosol] → ADP [cytosol] + H+ [cytosol] + Phosphatidylethanolamine (18:1(11Z)/18:4(5Z,9Z,12Z,15Z)) [extracellular space] + Phosphate [cytosol]
   Genes: EBI_23131-t26_1-p1

25. Aminophospholipid translocase (pe1829Z12Z1835Z9Z12Z), extracellular (PE1829Z12Z1835Z9Z12Zt)
   ATP [cytosol] + H2O [cytosol] + Phosphatidylethanolamine (18:2(9Z,12Z)/18:3(5Z,9Z,12Z)) [cytosol] → ADP [cytosol] + H+ [cytosol] + Phosphatidylethanolamine (18:2(9Z,12Z)/18:3(5Z,9Z,12Z)) [extracellular space] + Phosphate [cytosol]
   Genes: EBI_23131-t26_1-p1

26. Lanosterol reversible transport (LANOSTt)
   Lanosterol [extracellular space] → Lanosterol [cytosol]
   Genes: EBI_22678-t26_1-p1

27. Aminophospholipid translocase (pail18111Z160), extracellular (PAIL18111Z160t)
   ATP [cytosol] + H2O [cytosol] + 1-Phosphatidyl-D-myo-inositol (1-(11Z)-octadecenoyl,2-hexadecanoyl, 18:1(11Z)/16:0) [cytosol] → ADP [cytosol] + H+ [cytosol] + 1-Phosphatidyl-D-myo-inositol (1-(11Z)-octadecenoyl,2-hexadecanoyl, 18:1(11Z)/16:0) [extracellular space] + Phosphate [cytosol]
   Genes: EBI_23131-t26_1-p1

28. Aminophospholipid translocase (pe1819Z1835Z9Z12Z), extracellular (PE1819Z1835Z9Z12Zt)
   ATP [cytosol] + H2O [cytosol] + Phosphatidylethanolamine (18:1(9Z)/18:3(5Z,9Z,12Z)) [cytosol] → ADP [cytosol] + H+ [cytosol] + Phosphatidylethanolamine (18:1(9Z)/18:3(5Z,9Z,12Z)) [extracellular space] + Phosphate [cytosol]
   Genes: EBI_23131-t26_1-p1

29. Glycolate transport via proton symport, reversible (GLYCLTt2r)
   Glycolate [extracellular space] + H+ [extracellular space] → Glycolate [cytosol] + H+ [cytosol]

30. L lactate reversible transport via proton symport (L_LACt2r)
   H+ [extracellular space] + L-Lactate [extracellular space] → H+ [cytosol] + L-Lactate [cytosol]

31. Ca ATPase (CAATPS_1)
   ATP [cytosol] + Calcium [cytosol] + H2O [cytosol] → ADP [cytosol] + Calcium [extracellular space] + H+ [extracellular space] + Phosphate [cytosol]

32. Aspartate transport via proton symport (2 H) (ASPt2_2)
   L-Aspartate [extracellular space] + 2 H+ [extracellular space] → L-Aspartate [cytosol] + 2 H+ [cytosol]

33. L-leucine transport in via sodium symport (LEUt4)
   L-Leucine [extracellular space] + Sodium [extracellular space] → L-Leucine [cytosol] + Sodium [cytosol]

34. Uptake of uptake of Hexadecanoate by the enterocytes by the enterocytes (TTDCAFATPc)
   ATP [cytosol] + Coenzyme A [cytosol] + Tetradecanoate (n-C14:0) [extracellular space] → AMP [cytosol] + Diphosphate [cytosol] + Tetradecanoyl-CoA (n-C14:0CoA) [cytosol]

35. Uptake of Hexadecanoate by the enterocytes (PALFATPtc), EC 6.2.1.3
   ATP [cytosol] + Coenzyme A [cytosol] + Hexadecanoate (n-C16:0) [extracellular space] → AMP [cytosol] + Palmitoyl-CoA (n-C16:0CoA) [cytosol] + Diphosphate [cytosol]

36. CAATPS
   ATP [cytosol] + 2 Calcium [cytosol] + H2O [cytosol] → ADP [cytosol] + 2 Calcium [extracellular space] + H+ [extracellular space] + Phosphate [cytosol]

37. Thiamine exit from the neterocytes (THMATPe)
   ATP [cytosol] + H2O [cytosol] + Thiamin [cytosol] → ADP [cytosol] + H+ [cytosol] + Phosphate [cytosol] + Thiamin [extracellular space]

38. ATPase  cytosolic (ATPS), EC 3.6.4.11, 3.6.3.27, 3.6.4.2, 3.6.3.15, 3.6.4.4, 3.6.3.12, 3.6.3.20, 3.6.4.9, 3.6.3.25, 3.6.3.28, 3.6.3.22, 3.6.3.5, 3.6.3.37, 3.6.3.50, 3.6.3.51, 3.6.3.6, 3.6.3.7, 3.6.4.12, 3.6.3.46, 3.6.4.3, 3.6.4.6, 3.6.3.1, 3.6.3.9, 3.6.3.19, 3.6.3.39, 3.6.3.54, 3.6.4.10, 3.6.1.3, 3.6.4.8, 3.6.3.38, 3.6.3.26, 3.6.3.3, 3.6.3.2, 3.6.3.23, 3.6.3.21, 3.6.3.29, 3.6.3.42, 3.6.3.17, 3.6.3.40, 3.6.3.32, 3.6.3.43, 3.6.3.47, 3.6.3.30, 3.6.3.31, 3.6.3.44, 3.6.3.4, 3.6.1.8, 3.6.3.48, 3.6.3.53, 3.6.4.1, 3.6.3.8, 3.6.4.5, 3.6.3.18, 3.6.3.24, 3.6.1.5, 3.6.3.36, 3.6.3.14, 3.6.3.34, 3.6.3.41, 3.6.3.35, 3.6.4.7, 3.6.3.33, 3.6.3.52, 3.6.4.13, 3.6.3.10, 3.6.3.11, 3.6.3.16, 3.6.1.15, 3.6.3.49
   ATP [cytosol] + H2O [cytosol] → ADP [cytosol] + H+ [extracellular space] + Phosphate [cytosol]

39. D lactate transport via proton symport (D_LACt2)
   H+ [extracellular space] + D-Lactate [extracellular space] → H+ [cytosol] + D-Lactate [cytosol]

40. L-asparate transport via proton symport (3 H) (ASPt2_3)
   L-Aspartate [extracellular space] + 3 H+ [extracellular space] → L-Aspartate [cytosol] + 3 H+ [cytosol]

41. Heme Transport by ABCg2 (PHEMEABCte)
   ATP [cytosol] + H2O [cytosol] + Protoheme C34H30FeN4O4 [cytosol] → ADP [cytosol] + H+ [cytosol] + Protoheme C34H30FeN4O4 [extracellular space] + Phosphate [cytosol]

42. Major Facilitator(MFS) TCDB:2.A.1.44.1 (r2534)
   L-Threonine [extracellular space] → L-Threonine [cytosol]

43. Citrate reversible transport via symport (CITt2r)
   Citrate [extracellular space] + H+ [extracellular space] ⇌ Citrate [cytosol] + H+ [cytosol]

44. L-cysteine/L-threonine Na-dependent exchange (Thr-L in) (THRCYSNaEx)
   L-Cysteine [cytosol] + Sodium [extracellular space] + L-Threonine [extracellular space] → L-Cysteine [extracellular space] + Sodium [cytosol] + L-Threonine [cytosol]

45. H2O transport via diffusion (H2Ot)
   H2O [extracellular space] ⇌ H2O [cytosol]

46. S adenosyl L methionine transport in via proton symport (AMETt2)
   S-Adenosyl-L-methionine [extracellular space] + H+ [extracellular space] → S-Adenosyl-L-methionine [cytosol] + H+ [cytosol]

47. Active transport (r1162)
   ATP [cytosol] + H2O [cytosol] + Sulfate [cytosol] → ADP [cytosol] + H+ [cytosol] + Phosphate [cytosol] + Sulfate [extracellular space]

48. Sulfate transport via bicarbonate countertransport (SO4HCOtex)
   2 Bicarbonate [cytosol] + Sulfate [extracellular space] → 2 Bicarbonate [extracellular space] + Sulfate [cytosol]

49. ATP-binding Cassette (ABC) TCDB:3.A.1.208.15 (r1530)
   ATP [cytosol] + Reduced glutathione [cytosol] + H2O [cytosol] → ADP [cytosol] + Reduced glutathione [extracellular space] + H+ [cytosol] + Phosphate [cytosol]

50. Glutathione transport (GTHRDt2)
   Reduced glutathione [extracellular space] → Reduced glutathione [cytosol]

Genes: EBI_22678-t26_1-p1, EBI_27080-t26_1-p1, EBI_23131-t26_1-p1, EBI_26451-t26_1-p1